One subsystem of AGORA2 Enterococcus faecium EnGen0321, a genome-scale metabolic model of Enterococcus faecium EnGen0321, version 2.01: 3 reactions and 6 genes.

- 4-nitrophenyl phosphate(2-) + H2O -> H+ + phosphate + 4-Hydroxynitrobenzene, p-Nitrophenol in the cytosol. 4-Nitrophenyl phosphate phosphohydrolase (EC 3.1.3.1, 3.1.3.2, 3.1.3.41), encoded by WP_002303943.1 or E6A31_RS02715.
- Aryl dialkyl phosphate + H2O <-> Dialkyl phosphate + H+ + Phenol in the cytosol. Aryl dialkyl phosphate hydrolase, encoded by UKM_RS15110 or UKM_RS15115 or WP_002288430.1.
- Benzaldehyde cyanohydrin <-> Benzaldehyde + hydrogen cyanide in the cytosol. Mandelonitrile benzaldehyde-lyase, encoded by WP_002336645.1.

Genes: WP_002303943.1, E6A31_RS02715, UKM_RS15110, UKM_RS15115, WP_002288430.1, WP_002336645.1

Subsystem: Aminobenzoate degradation